Pathway: Pentose and glucuronate interconversions - Mycoplasmoides gallisepticum NC95_13295-2-2P
KEGG pathway mgs00040
Organism: Mycoplasmoides gallisepticum NC95_13295-2-2P (Prokaryotes > Bacteria > Mycoplasmatota > Mycoplasmoides)
Projected from a reference pathway through KEGG orthologs, so not all of it need apply to this organism.
Class: Metabolism > Carbohydrate metabolism

Reactions
D-Ribulose 5-phosphate <=> D-Xylulose 5-phosphate (R01529, EC 5.1.3.1). Catalysed by ribulose-phosphate 3-epimerase: rpe (HFMG95NCA_4879).
